A KEGG organism pathway
Organism: Rhodoferax sp. BAB1 (Prokaryotes > Bacteria > Betaproteobacteria > Rhodoferax)
Derived from the reference map by orthology, which does not show that the pathway is active here.
Only part of this genome's gene assignments is listed here.

Genes:
rnc (HTY51_03490): ribonuclease III [K03685; EC 3.1.26.3]
HTY51_07170: serine protein kinase RIO [K07178; EC 2.7.11.1]
orn (HTY51_03730): oligoribonuclease [K13288; EC 3.1.-.-]

Name of this pathway: Ribosome biogenesis in eukaryotes - Rhodoferax sp. BAB1
KEGG pathway rhob03008
Class: Genetic Information Processing > Translation

Ribosomes are the cellular factories responsible for making proteins. In eukaryotes, ribosome biogenesis involves the production and correct assembly of four rRNAs and about 80 ribosomal proteins. It requires hundreds of factors not present in the mature particle. In the absence of these proteins, ribosome biogenesis is stalled and cell growth is terminated even under optimal growth conditions. The primary pre-rRNA transcript is assembled into the 90S pre-ribosome, which contains both 40S and 60S assembly factors. Within this complex, the pre-rRNA is cleaved. pre-60S ribosomes are subjected to several sequential processing steps in the nucleoplasm involving numerous assembly intermediates before it is exported to the cytoplasm and matured into the 60S ribosomal subunit. The pre-40S ribosome is matured to the small ribosomal subunit in the cytoplasm by cleavage.
